One subsystem of Path2Models BMID000000140595, a genome-scale metabolic model of Desulfovibrio vulgaris (strain Miyazaki F / DSM 19637): 4 reactions and 4 genes.
The model assigns no subsystems; reactions are grouped by the KEGG pathway of their KEGG reaction, so a group may be only a fragment of its pathway. Arrows are two-way because the pipeline did not curate directions.

- H(+) + L-dopa zwitterion <=> CO(2) + dopamine in the intracellular. 3,4-Dihydroxy-L-phenylalanine carboxy-lyase (EC 4.1.1.25, 4.1.1.28), encoded by DvMF_2916.
- H(+) + L-tyrosine zwitterion <=> CO(2) + tyramine in the intracellular. L-tyrosine carboxy-lyase (tyramine-forming) (EC 4.1.1.25, 4.1.1.28), encoded by DvMF_2916.
- 2-oxoglutarate + L-tyrosine zwitterion <=> 3-(4-hydroxyphenyl)pyruvate + L-glutamate in the intracellular. L-tyrosine:2-oxoglutarate aminotransferase (EC 2.6.1.1, 2.6.1.5, 2.6.1.57, 2.6.1.9), encoded by DvMF_2204 or DvMF_2889 or DvMF_0908.
- H(+) + H2O + dioxygen + L-tyrosine zwitterion <=> H(+) + NH4(+) + 3-(4-hydroxyphenyl)pyruvate + hydrogen peroxide in the intracellular. L-Tyrosine:oxygen oxidoreductase (deaminating) (EC 1.4.3.2), encoded by DvMF_0908 or DvMF_2204 or DvMF_2889.

Genes: DvMF_2916, DvMF_2204, DvMF_2889, DvMF_0908

Subsystem: Isoquinoline alkaloid biosynthesis